Model Exported from COBRA Toolbox (emilpaulitz/PCM): MetaCyc:UTP and CTP de novo biosynthesis
Organism: an organism or community that the file does not name
3 reactions and 2 genes.

1. ATP:UDP phosphotransferase, EC 2.7.4.6
   Adenosine 5-triphosphate + Uridine diphosphate + 0.00284732 prot_G01549 -> Adenosine 5-diphosphate + Uridine triphosphate  (chloroplast)
   Genes: ATBay_0_5G61880

2. ATP:UMP phosphotransferase (reversible), EC 2.7.4.14, 2.7.4.22
   Adenosine 5-diphosphate + Uridine diphosphate + 1.17539 prot_Q9LSA9 -> Adenosine 5-triphosphate + Uridine 5-phosphate  (chloroplast)
   Genes: At3g18680

3. ATP:UMP phosphotransferase, EC 2.7.4.14, 2.7.4.22
   Adenosine 5-triphosphate + Uridine 5-phosphate + 1.17539 prot_Q9LSA9 -> Adenosine 5-diphosphate + Uridine diphosphate  (chloroplast)
   Genes: At3g18680

Genes: ATBay_0_5G61880, At3g18680